Biosynthesis of unsaturated fatty acids in Jonesia denitrificans (strain ATCC 14870 / DSM 20603 / CIP 55134)
Subsystem of Path2Models BMID000000140804, a genome-scale metabolic model of Jonesia denitrificans (strain ATCC 14870 / DSM 20603 / CIP 55134). It holds 10 reactions and 10 genes.
The model assigns no subsystems; reactions are grouped by the KEGG pathway of their KEGG reaction, so a group may be only a fragment of its pathway. Arrows are two-way because the pipeline did not curate directions.

1. R07765 (MNXR1839_i), EC 1.3.1.93
   H(+) + NADH(2-) + (2E)-Octadecenoyl-[acp] <-> Octadecanoyl-[acyl-carrier protein] + NAD(+)  (intracellular)
   Genes: Jden_1165

2. R07762 (MNXR36453_i), EC 2.3.1.179, 2.3.1.199, 2.3.1.41
   CO(2) + 3-Oxostearoyl-[acp] + holo-[acyl-carrier protein] <-> carboxyacetyl-[acyl-carrier protein] + palmitoyl-[acyl-carrier protein]  (intracellular)
   Genes: Jden_1518

3. R07763 (MNXR192_i), EC 1.1.1.100
   H(+) + 3-Oxostearoyl-[acp] + NADPH <-> 3-Hydroxyoctadecanoyl-[acp] + NADP(+)  (intracellular)
   Genes: Jden_1164 or Jden_2379

4. R07759 (MNXR60504_i), EC 1.1.1.-, 1.1.1.211, 1.1.1.330
   H(+) + 3-oxooctadecanoyl-CoA(4-) + NADPH <-> 3-hydroxyoctadecanoyl-CoA(4-) + NADP(+)  (intracellular)
   Genes: Jden_1164 or Jden_2379

5. R07950 (MNXR60587_i), EC 1.3.3.6
   FAD + (6Z,9Z,12Z,15Z,18Z)-Tetracosapentaenoyl-CoA <-> FADH2 + (2E,6Z,9Z,12Z,15Z,18Z)-Tetracosahexa-2,6,9,12,15,18-enoyl-CoA  (intracellular)
   Genes: Jden_2376

6. Stearoyl-CoA hydrolase (MNXR1990_i), EC 3.1.2.2, 3.1.2.20
   H2O + stearoyl-CoA(4-) <-> H(+) + CoA + stearate  (intracellular)
   Genes: Jden_0935

7. Palmitoyl-CoA hydrolase (MNXR1988_i), EC 3.1.2.2, 3.1.2.22
   H2O + palmitoyl-CoA <-> H(+) + palmitate + CoA  (intracellular)
   Genes: Jden_0935 or Jden_0962 or Jden_1327 or Jden_1442

8. R07934 (MNXR60578_i), EC 1.3.3.6
   FAD + (6Z,9Z,12Z,15Z,18Z,21Z)-Tetracosahexaenoyl-CoA <-> FADH2 + (2E,6Z,9Z,12Z,15Z,18Z,21Z)-Tetracosahepta-2,6,9,12,15,18,21-enoyl- CoA  (intracellular)
   Genes: Jden_2376

9. steroyl-CoA,hydrogen-donor:oxygen oxidoreductase (MNXR14994_i), EC 1.14.19.1
   2 H(+) + 2 ferrocytochrome b5 + stearoyl-CoA(4-) + dioxygen <-> 2 ferricytochrome b5 + 2 H2O + oleoyl-CoA(4-)  (intracellular)
   Genes: MetaCyc_GH77_2493_MONOMER

10. Oleoyl-CoA hydrolase (MNXR1991_i), EC 3.1.2.-, 3.1.2.2, 3.1.2.20
   H2O + oleoyl-CoA(4-) <-> H(+) + CoA + oleate  (intracellular)
   Genes: Jden_0935